Fructose and mannose metabolism in an organism or community that the file does not name
Subsystem of SRR9206106.asm1 (Gibbons-Lab/2021_microbiome_course_data), a genome-scale metabolic model of an organism or community that the file does not name. It holds 7 reactions and 8 genes.
The model file names no subsystems; reactions are grouped by the subsystem or pathway that their identifiers have in BiGG, VMH, KEGG or MetaCyc, so a group may be only a fragment of its pathway.

- ATP + D-Galactose -> ADP + D-Galactose 6-phosphate + H+ in the cytosol. A6PAG, no gene assigned.
- CTP + D-Fructose 6-phosphate -> CDP + D-Fructose 1,6-bisphosphate + H+ in the cytosol. CD6P, encoded by k141_85_109.
- D-Fructose 1-phosphate <-> Dihydroxyacetone phosphate + D-Glyceraldehyde in the cytosol. D Fructose 1 phosphate D glyceraldehyde 3 phosphate lyase (EC 4.1.2.13), encoded by k141_105_42. Rhea 30851, 30852; KEGG R02568; MetaNetX MNXR99460.
- D-Fructose 6-phosphate + ITP -> D-Fructose 1,6-bisphosphate + H+ + IDP in the cytosol. ID6P, encoded by k141_85_109.
- GTP + H+ + D-Mannose 1-phosphate -> GDP-D-mannose + Diphosphate in the cytosol. Mannose 1 phosphate guanylyltransferase (EC 2.7.7.13), encoded by k141_102_120 or k141_102_86 or k141_85_186 or k141_92_162. Rhea 15229, 15230; KEGG R00885; MetaNetX MNXR101375.
- NAD+ + D-Sorbitol -> D-Fructose + H+ + NADH in the cytosol. D sorbitol dehydrogenase  D fructose producing (EC 1.1.1.14, 1.1.1.15), encoded by k141_46_81 or k141_92_61. Rhea 33031, 33032; KEGG R00875; MetaNetX MNXR104283.
- D-Fructose 6-phosphate + UTP -> D-Fructose 1,6-bisphosphate + H+ + UDP in the cytosol. UTP:D-fructose-6-phosphate 1-phosphotransferase EC:2.7.1.11, encoded by k141_85_109. MetaNetX MNXR105312.